Butanoate metabolism in an organism or community that the file does not name
Subsystem of SRR9220096.asm1 (Gibbons-Lab/2021_microbiome_course_data), a genome-scale metabolic model of an organism or community that the file does not name. It holds 15 reactions and 11 genes.
The model file names no subsystems; reactions are grouped by the subsystem or pathway that their identifiers have in BiGG, VMH, KEGG or MetaCyc, so a group may be only a fragment of its pathway.

1. AAAN
   Acetaldehyde + Acetyl-CoA + H+ + NADH <=> S-acetoin + CoA + NAD+  (cytosol)

2. Alcohol dehydrogenase (butanol) NADP depnedent, EC 1.1.1.-, 1.1.1.1, 1.1.1.188, 1.1.1.2, 1.1.1.21
   Butanol + NADP+ => Butanal + H+ + NADPH  (cytosol)
   Genes: k141_73_4

3. Butanol synthase, EC 1.1.1.-
   Butanal + H+ + NADH <=> 1-Butanol + NAD+  (cytosol)
   Genes: k141_0_19 or k141_46_1 or k141_50_34 or k141_54_4

4. Butanol synthase (NADPH), EC 1.1.1.-, 1.1.1.1, 1.1.1.188, 1.1.1.2, 1.1.1.21
   Butanal + H+ + NADPH => 1-Butanol + NADP+  (cytosol)
   Genes: k141_1_41 or k141_54_4

5. 3-HYDROXYBUTYRATE-DEHYDROGENASE-RXN, EC 1.1.1.30
   (R)-3-Hydroxybutanoate + NAD+ <=> Acetoacetate + H+ + NADH  (cytosol)
   Genes: k141_45_45 or k141_50_34

6. BNOCA
   Butanoyl-CoA + H+ + NADPH => Butanal + CoA + NADP+  (cytosol)
   Genes: k141_54_4

7. Butyryl-coA reductase (NADH), EC 1.2.1.10, 1.2.1.57, 1.2.1.87
   Butanoyl-CoA + H+ + NADH => Butanal + CoA + NAD+  (cytosol)
   Genes: k141_54_4

8. R R  butanediol dehydrogenase, EC 1.1.1.4
   R R 2 3 Butanediol + NAD+ <=> R Acetoin + H+ + NADH  (cytosol)
   Genes: k141_73_9

9. Acetoin dehydrogenase, EC 1.1.1.303
   R Acetoin + NAD+ => Diacetyl + H+ + NADH  (cytosol)
   Genes: k141_70_44

10. ACTD_1
   Diacetyl + NADH + H+ => R Acetoin + NAD+  (cytosol)
   Genes: k141_58_9

11. Acetoin dehydrogenase
   R Acetoin + NADP+ => Diacetyl + H+ + NADPH  (cytosol)
   Genes: k141_70_44

12. SAOR
   Diacetyl + NADH + H+ => S-acetoin + NAD+  (cytosol)
   Genes: k141_58_9

13. Butyrate kinase, EC 2.7.2.7
   ATP + Butyrate (n-C4:0) <=> ADP + Butanoyl phosphate  (cytosol)

14. Phosphate butyryltransferase, EC 2.3.1.19
   Butanoyl-CoA + Phosphate <=> Butanoyl phosphate + CoA  (cytosol)
   Genes: k141_16_9

15. HCO3 equilibration reaction, EC 4.2.1.1
   CO2 + H2O <=> H+ + Bicarbonate  (cytosol)
   Genes: none (spontaneous)